729.347 (emmamglass/PATHGENN): One carbon pool by folate
Organism: Parahaemophilus parainfluenzae
15 reactions and 12 genes.
The model file names no subsystems; reactions are grouped by the subsystem or pathway that their identifiers have in BiGG, VMH, KEGG or MetaCyc, so a group may be only a fragment of its pathway.
Identifiers like mym:A176_000558 are KEGG genes, often of other species, which seem to stand in for this genome's matching genes.

- 5-Formyltetrahydrofolate + H+ → 5-10-Methenyltetrahydrofolate + H2O in the cytosol. RXN-6321 (EC 2.1.2.10), encoded by mym:A176_000558.
- N-Formyl-GAR + 2 H+ + Tetrahydrofolate ⇌ GAR + H2O + 5-10-Methenyltetrahydrofolate in the cytosol. N2-Formyl-N1-(5-phospho-D-ribosyl)glycinamide formyltransferase (EC 2.1.2.2), encoded by hpr:PARA_06080 or hpr:PARA_10540.
- H+ + 10-Formyltetrahydrofolate ⇌ H2O + 5-10-Methenyltetrahydrofolate in the cytosol. Methenyltetrahydrofolate Cyclohydrolase (EC 3.5.4.9), encoded by hpr:PARA_09320.
- NADPH + 5-10-Methenyltetrahydrofolate ⇌ NADP + 5-10-Methylenetetrahydrofolate in the cytosol. Methylenetetrahydrofolate Dehydrogenase (Nadp+) (EC 1.5.1.5), encoded by hpr:PARA_09320.
- NADH + H+ + 5-10-Methylenetetrahydrofolate ⇌ 5-Methyltetrahydrofolate + NAD in the cytosol. 5-Methyltetrahydrofolate:Nad+ Oxidoreductase (EC 1.5.1.20), encoded by hpr:PARA_17000.
- NADPH + H+ + 5-10-Methylenetetrahydrofolate ⇌ NADP + 5-Methyltetrahydrofolate in the cytosol. 5,10-methylenetetrahydrofolate reductase (FADH)-(NADP) (EC 1.5.1.20), encoded by hpr:PARA_17000.
- ATP + 5-Formyltetrahydrofolate → ADP + Phosphate + 5-10-Methenyltetrahydrofolate in the cytosol. 5-Formyltetrahydrofolate Cyclo-Ligase (EC 6.3.3.2), encoded by hpr:PARA_01490.
- ATP + Formate + Tetrahydrofolate ⇌ ADP + Phosphate + 10-Formyltetrahydrofolate in the cytosol. Formate--Tetrahydrofolate Ligase (EC 6.3.4.3), encoded by asac:ATHSA_0965.
- L-Methionyl-tRNA + 10-Formyltetrahydrofolate ⇌ N-Formylmethionyl-tRNA + H+ + Tetrahydrofolate in the cytosol. 10-Formyltetrahydrofolate:L-methionyl-tRNA N-formyltransferase (EC 2.1.2.9), encoded by hpr:PARA_06670 or eat:EAT1b_2867 or haxi:HAALTHF_00280n.
- Folate + 2 NADPH + 2 H+ ⇌ 2 NADP + Tetrahydrofolate in the cytosol. 5,6,7,8-Tetrahydrofolate:Nadp+ Oxidoreductase (EC 1.5.1.3), encoded by this:HZT40_08735 or hpr:PARA_09810.
- NADP + Tetrahydrofolate ⇌ NADPH + H+ + Dihydrofolate in the cytosol. 5,6,7,8-tetrahydrofolate:NADP+ oxidoreductase (EC 1.5.1.3), encoded by this:HZT40_08735 or hpr:PARA_09810.
- NAD + Dihydrofolate ⇌ NADH + H+ + Folate in the cytosol. Dihydrofolate:NAD+ oxidoreductase (EC 1.5.1.3), encoded by this:HZT40_08735 or hpr:PARA_09810.
- 2 NAD + Tetrahydrofolate ⇌ 2 NADH + 2 H+ + Folate in the cytosol. 5,6,7,8-Tetrahydrofolate:NAD+ oxidoreductase (EC 1.5.1.3), encoded by this:HZT40_08735 or hpr:PARA_09810.
- NADP + Dihydrofolate ⇌ NADPH + H+ + Folate in the cytosol. Dihydrofolate:NADP+ oxidoreductase (EC 1.5.1.3), encoded by this:HZT40_08735 or hpr:PARA_09810.
- NADH + H+ + Dihydrofolate ⇌ NAD + Tetrahydrofolate in the cytosol. 5,6,7,8-Tetrahydrofolate:NAD+ oxidoreductase (EC 1.5.1.3), encoded by this:HZT40_08735 or hpr:PARA_09810.

Genes: mym:A176_000558, hpr:PARA_06080, hpr:PARA_10540, asac:ATHSA_0965, this:HZT40_08735, hpr:PARA_09810, hpr:PARA_06670, eat:EAT1b_2867, haxi:HAALTHF_00280n, hpr:PARA_01490, hpr:PARA_17000, hpr:PARA_09320